SRR9205979.asm1 (Gibbons-Lab/2021_microbiome_course_data): Glyoxylate and dicarboxylate metabolism
Organism: an organism or community that the file does not name
3 reactions and 4 genes.
The model file names no subsystems; reactions are grouped by the subsystem or pathway that their identifiers have in BiGG, VMH, KEGG or MetaCyc, so a group may be only a fragment of its pathway.

1. 2-dehydro-3-deoxy-phosphogluconate aldolase, EC 4.1.3.16, 4.1.3.42
   4 Hydroxy 2 oxoglutarate ⇌ Glyoxylate + Pyruvate  (cytosol)
   Genes: k141_41_101 and k141_41_39

2. Glyoxylate oxidase
   Glyoxylate + H2O + NAD+ → 2 H+ + NADH + Oxalate  (cytosol)
   Genes: k141_51_322

3. (3R)-3-Hydroxybutanoyl-CoA hydro-lyase, EC 4.2.1.55
   (R)-3-Hydroxybutyryl-CoA ⇌ Crotonoyl-CoA + H2O  (cytosol)
   Genes: k141_26_32

Genes: k141_41_101, k141_41_39, k141_51_322, k141_26_32